Retinol metabolism in Homo sapiens (part 1 of 3)
Subsystem of ecModel_batch (SysBioChalmers/EnzymeConstrained_humanModels), a genome-scale metabolic model of Homo sapiens. It holds 599 reactions and 140 genes.

1. (arm)
   NADP+ + retinol => pmet_HMR_6632  (endoplasmic reticulum)
   Genes: RDH11 or DHRS9 or RDH8 or RDH10 or RDH12 or DHRS3

2. (No1)
   0.15432 prot_Q8TC12 [extracellular] + pmet_HMR_6632 [endoplasmic reticulum] => H+ [endoplasmic reticulum] + NADPH [endoplasmic reticulum] + retinal [endoplasmic reticulum]
   Genes: RDH11

3. HMR_6650
   retinal => 9-cis-retinal  (endoplasmic reticulum)
   Genes: RBP2 or RBP1

4. (arm)
   9-cis-retinal + H2O + NAD+ => pmet_HMR_6652  (endoplasmic reticulum)
   Genes: ALDH1A2 or ALDH1A1

5. (No1)
   8.4175e-05 prot_O94788 [extracellular] + pmet_HMR_6652 [endoplasmic reticulum] => 9-cis-retinoate [endoplasmic reticulum] + 2 H+ [endoplasmic reticulum] + NADH [endoplasmic reticulum]
   Genes: ALDH1A2

6. HMR_6660
   9-cis-retinoate => retinoate  (endoplasmic reticulum)

7. (reversible)
   retinoate => 9-cis-retinoate  (endoplasmic reticulum)

8. (No1)
   9-cis-retinoate [endoplasmic reticulum] + NADPH [endoplasmic reticulum] + O2 [endoplasmic reticulum] + 1.177e-05 prot_Q9NR63 [extracellular] => 4-oxo-9-cis-retinoate [endoplasmic reticulum] + H+ [endoplasmic reticulum] + H2O [endoplasmic reticulum] + NADP+ [endoplasmic reticulum]
   Genes: CYP26B1

9. (arm)
   4-oxo-9-cis-retinoate + UDP-glucuronate => pmet_HMR_6669  (endoplasmic reticulum)
   Genes: UGT2B10 or UGT2A3 or UGT2B28 or UGT3A1 or UGT2B4 or UGT1A6 or UGT3A2 or UGT2B7 or UGT2A1 or UGT2B15 or UGT2B17 or UGT2B11 or UGT1A5 or UGT1A9 or UGT1A1 or ENSG00000242366 or UGT1A10 or UGT1A3 or UGT1A7 or UGT1A4

10. (No1)
   1.9399e-07 prot_P36537 [extracellular] + pmet_HMR_6669 [endoplasmic reticulum] => 4-oxo-9-cis-retinoyl-beta-glucuronide [endoplasmic reticulum] + UDP [endoplasmic reticulum]
   Genes: UGT2B10

11. (No2)
   1.9399e-07 prot_Q6UWM9 [extracellular] + pmet_HMR_6669 [endoplasmic reticulum] => 4-oxo-9-cis-retinoyl-beta-glucuronide [endoplasmic reticulum] + UDP [endoplasmic reticulum]
   Genes: UGT2A3

12. (No3)
   1.9399e-07 prot_Q9BY64 [extracellular] + pmet_HMR_6669 [endoplasmic reticulum] => 4-oxo-9-cis-retinoyl-beta-glucuronide [endoplasmic reticulum] + UDP [endoplasmic reticulum]
   Genes: UGT2B28

13. (No4)
   1.9399e-07 prot_Q6NUS8 [extracellular] + pmet_HMR_6669 [endoplasmic reticulum] => 4-oxo-9-cis-retinoyl-beta-glucuronide [endoplasmic reticulum] + UDP [endoplasmic reticulum]
   Genes: UGT3A1

14. (No5)
   1.9399e-07 prot_P06133 [extracellular] + pmet_HMR_6669 [endoplasmic reticulum] => 4-oxo-9-cis-retinoyl-beta-glucuronide [endoplasmic reticulum] + UDP [endoplasmic reticulum]
   Genes: UGT2B4

15. (No6)
   1.9399e-07 prot_P19224 [extracellular] + pmet_HMR_6669 [endoplasmic reticulum] => 4-oxo-9-cis-retinoyl-beta-glucuronide [endoplasmic reticulum] + UDP [endoplasmic reticulum]
   Genes: UGT1A6

16. (No7)
   1.9399e-07 prot_Q3SY77 [extracellular] + pmet_HMR_6669 [endoplasmic reticulum] => 4-oxo-9-cis-retinoyl-beta-glucuronide [endoplasmic reticulum] + UDP [endoplasmic reticulum]
   Genes: UGT3A2

17. (No8)
   1.9399e-07 prot_P16662 [extracellular] + pmet_HMR_6669 [endoplasmic reticulum] => 4-oxo-9-cis-retinoyl-beta-glucuronide [endoplasmic reticulum] + UDP [endoplasmic reticulum]
   Genes: UGT2B7

18. (No9)
   1.9399e-07 prot_Q9Y4X1 [extracellular] + pmet_HMR_6669 [endoplasmic reticulum] => 4-oxo-9-cis-retinoyl-beta-glucuronide [endoplasmic reticulum] + UDP [endoplasmic reticulum]
   Genes: UGT2A1

19. (No10)
   1.9399e-07 prot_P54855 [extracellular] + pmet_HMR_6669 [endoplasmic reticulum] => 4-oxo-9-cis-retinoyl-beta-glucuronide [endoplasmic reticulum] + UDP [endoplasmic reticulum]
   Genes: UGT2B15

20. (No11)
   1.9399e-07 prot_O75795 [extracellular] + pmet_HMR_6669 [endoplasmic reticulum] => 4-oxo-9-cis-retinoyl-beta-glucuronide [endoplasmic reticulum] + UDP [endoplasmic reticulum]
   Genes: UGT2B17

21. (No12)
   1.9399e-07 prot_O75310 [extracellular] + pmet_HMR_6669 [endoplasmic reticulum] => 4-oxo-9-cis-retinoyl-beta-glucuronide [endoplasmic reticulum] + UDP [endoplasmic reticulum]
   Genes: UGT2B11

22. (No13)
   1.9399e-07 prot_P35504 [extracellular] + pmet_HMR_6669 [endoplasmic reticulum] => 4-oxo-9-cis-retinoyl-beta-glucuronide [endoplasmic reticulum] + UDP [endoplasmic reticulum]
   Genes: UGT1A5

23. (No14)
   1.9399e-07 prot_O60656 [extracellular] + pmet_HMR_6669 [endoplasmic reticulum] => 4-oxo-9-cis-retinoyl-beta-glucuronide [endoplasmic reticulum] + UDP [endoplasmic reticulum]
   Genes: UGT1A9

24. (No15)
   1.9399e-07 prot_P22309 [extracellular] + pmet_HMR_6669 [endoplasmic reticulum] => 4-oxo-9-cis-retinoyl-beta-glucuronide [endoplasmic reticulum] + UDP [endoplasmic reticulum]
   Genes: UGT1A1

25. (No16)
   1.9399e-07 prot_Q9HAW9 [extracellular] + pmet_HMR_6669 [endoplasmic reticulum] => 4-oxo-9-cis-retinoyl-beta-glucuronide [endoplasmic reticulum] + UDP [endoplasmic reticulum]
   Genes: ENSG00000242366

26. (No17)
   1.9399e-07 prot_Q9HAW8 [extracellular] + pmet_HMR_6669 [endoplasmic reticulum] => 4-oxo-9-cis-retinoyl-beta-glucuronide [endoplasmic reticulum] + UDP [endoplasmic reticulum]
   Genes: UGT1A10

27. (No18)
   1.9399e-07 prot_P35503 [extracellular] + pmet_HMR_6669 [endoplasmic reticulum] => 4-oxo-9-cis-retinoyl-beta-glucuronide [endoplasmic reticulum] + UDP [endoplasmic reticulum]
   Genes: UGT1A3

28. (No19)
   1.9399e-07 prot_Q9HAW7 [extracellular] + pmet_HMR_6669 [endoplasmic reticulum] => 4-oxo-9-cis-retinoyl-beta-glucuronide [endoplasmic reticulum] + UDP [endoplasmic reticulum]
   Genes: UGT1A7

29. (No20)
   1.9399e-07 prot_P22310 [extracellular] + pmet_HMR_6669 [endoplasmic reticulum] => 4-oxo-9-cis-retinoyl-beta-glucuronide [endoplasmic reticulum] + UDP [endoplasmic reticulum]
   Genes: UGT1A4

30. (arm)
   9-cis-retinoate + UDP-glucuronate => pmet_HMR_6667  (endoplasmic reticulum)
   Genes: UGT2B10 or UGT2A3 or UGT2B28 or UGT3A1 or UGT2B4 or UGT1A6 or UGT3A2 or UGT2B7 or UGT2A1 or UGT2B15 or UGT2B17 or UGT2B11 or UGT1A5 or UGT1A9 or UGT1A1 or ENSG00000242366 or UGT1A10 or UGT1A3 or UGT1A7 or UGT1A4

31. (No1)
   1.9399e-07 prot_P36537 [extracellular] + pmet_HMR_6667 [endoplasmic reticulum] => 9-cis-retinoyl-beta-D-glucuronide [endoplasmic reticulum] + UDP [endoplasmic reticulum]
   Genes: UGT2B10

32. (No2)
   1.9399e-07 prot_Q6UWM9 [extracellular] + pmet_HMR_6667 [endoplasmic reticulum] => 9-cis-retinoyl-beta-D-glucuronide [endoplasmic reticulum] + UDP [endoplasmic reticulum]
   Genes: UGT2A3

33. (No3)
   1.9399e-07 prot_Q9BY64 [extracellular] + pmet_HMR_6667 [endoplasmic reticulum] => 9-cis-retinoyl-beta-D-glucuronide [endoplasmic reticulum] + UDP [endoplasmic reticulum]
   Genes: UGT2B28

34. (No4)
   1.9399e-07 prot_Q6NUS8 [extracellular] + pmet_HMR_6667 [endoplasmic reticulum] => 9-cis-retinoyl-beta-D-glucuronide [endoplasmic reticulum] + UDP [endoplasmic reticulum]
   Genes: UGT3A1

35. (No5)
   1.9399e-07 prot_P06133 [extracellular] + pmet_HMR_6667 [endoplasmic reticulum] => 9-cis-retinoyl-beta-D-glucuronide [endoplasmic reticulum] + UDP [endoplasmic reticulum]
   Genes: UGT2B4

36. (No6)
   1.9399e-07 prot_P19224 [extracellular] + pmet_HMR_6667 [endoplasmic reticulum] => 9-cis-retinoyl-beta-D-glucuronide [endoplasmic reticulum] + UDP [endoplasmic reticulum]
   Genes: UGT1A6

37. (No7)
   1.9399e-07 prot_Q3SY77 [extracellular] + pmet_HMR_6667 [endoplasmic reticulum] => 9-cis-retinoyl-beta-D-glucuronide [endoplasmic reticulum] + UDP [endoplasmic reticulum]
   Genes: UGT3A2

38. (No8)
   1.9399e-07 prot_P16662 [extracellular] + pmet_HMR_6667 [endoplasmic reticulum] => 9-cis-retinoyl-beta-D-glucuronide [endoplasmic reticulum] + UDP [endoplasmic reticulum]
   Genes: UGT2B7

39. (No9)
   1.9399e-07 prot_Q9Y4X1 [extracellular] + pmet_HMR_6667 [endoplasmic reticulum] => 9-cis-retinoyl-beta-D-glucuronide [endoplasmic reticulum] + UDP [endoplasmic reticulum]
   Genes: UGT2A1

40. (No10)
   1.9399e-07 prot_P54855 [extracellular] + pmet_HMR_6667 [endoplasmic reticulum] => 9-cis-retinoyl-beta-D-glucuronide [endoplasmic reticulum] + UDP [endoplasmic reticulum]
   Genes: UGT2B15

41. (No11)
   1.9399e-07 prot_O75795 [extracellular] + pmet_HMR_6667 [endoplasmic reticulum] => 9-cis-retinoyl-beta-D-glucuronide [endoplasmic reticulum] + UDP [endoplasmic reticulum]
   Genes: UGT2B17

42. (No12)
   1.9399e-07 prot_O75310 [extracellular] + pmet_HMR_6667 [endoplasmic reticulum] => 9-cis-retinoyl-beta-D-glucuronide [endoplasmic reticulum] + UDP [endoplasmic reticulum]
   Genes: UGT2B11

43. (No13)
   1.9399e-07 prot_P35504 [extracellular] + pmet_HMR_6667 [endoplasmic reticulum] => 9-cis-retinoyl-beta-D-glucuronide [endoplasmic reticulum] + UDP [endoplasmic reticulum]
   Genes: UGT1A5

44. (No14)
   1.9399e-07 prot_O60656 [extracellular] + pmet_HMR_6667 [endoplasmic reticulum] => 9-cis-retinoyl-beta-D-glucuronide [endoplasmic reticulum] + UDP [endoplasmic reticulum]
   Genes: UGT1A9

45. (No15)
   1.9399e-07 prot_P22309 [extracellular] + pmet_HMR_6667 [endoplasmic reticulum] => 9-cis-retinoyl-beta-D-glucuronide [endoplasmic reticulum] + UDP [endoplasmic reticulum]
   Genes: UGT1A1

46. (No16)
   1.9399e-07 prot_Q9HAW9 [extracellular] + pmet_HMR_6667 [endoplasmic reticulum] => 9-cis-retinoyl-beta-D-glucuronide [endoplasmic reticulum] + UDP [endoplasmic reticulum]
   Genes: ENSG00000242366

47. (No17)
   1.9399e-07 prot_Q9HAW8 [extracellular] + pmet_HMR_6667 [endoplasmic reticulum] => 9-cis-retinoyl-beta-D-glucuronide [endoplasmic reticulum] + UDP [endoplasmic reticulum]
   Genes: UGT1A10

48. (No18)
   1.9399e-07 prot_P35503 [extracellular] + pmet_HMR_6667 [endoplasmic reticulum] => 9-cis-retinoyl-beta-D-glucuronide [endoplasmic reticulum] + UDP [endoplasmic reticulum]
   Genes: UGT1A3

49. (No19)
   1.9399e-07 prot_Q9HAW7 [extracellular] + pmet_HMR_6667 [endoplasmic reticulum] => 9-cis-retinoyl-beta-D-glucuronide [endoplasmic reticulum] + UDP [endoplasmic reticulum]
   Genes: UGT1A7

50. (No20)
   1.9399e-07 prot_P22310 [extracellular] + pmet_HMR_6667 [endoplasmic reticulum] => 9-cis-retinoyl-beta-D-glucuronide [endoplasmic reticulum] + UDP [endoplasmic reticulum]
   Genes: UGT1A4

51. (reversible) (arm)
   9-cis-retinoate + 2 H+ + NADH => pmet_HMR_6652_REV  (endoplasmic reticulum)
   Genes: ALDH1A2 or ALDH1A1

52. (reversible) (No1)
   0.0039683 prot_O94788 [extracellular] + pmet_HMR_6652_REV [endoplasmic reticulum] => 9-cis-retinal [endoplasmic reticulum] + H2O [endoplasmic reticulum] + NAD+ [endoplasmic reticulum]
   Genes: ALDH1A2

53. (No1)
   9-cis-retinal [endoplasmic reticulum] + H+ [endoplasmic reticulum] + NADPH [endoplasmic reticulum] + O2 [endoplasmic reticulum] + 2.1786e-05 prot_P05177 [extracellular] => 4-OH-9-cis-retinal [endoplasmic reticulum] + H2O [endoplasmic reticulum] + NADP+ [endoplasmic reticulum]
   Genes: CYP1A2

54. (No1)
   4-OH-9-cis-retinal [endoplasmic reticulum] + NADPH [endoplasmic reticulum] + O2 [endoplasmic reticulum] + 2.1786e-05 prot_P05177 [extracellular] => 4-oxo-9-cis-retinal [endoplasmic reticulum] + H+ [endoplasmic reticulum] + H2O [endoplasmic reticulum] + NADP+ [endoplasmic reticulum]
   Genes: CYP1A2

55. (reversible) (No2)
   0.0039683 prot_P00352 [extracellular] + pmet_HMR_6652_REV [endoplasmic reticulum] => 9-cis-retinal [endoplasmic reticulum] + H2O [endoplasmic reticulum] + NAD+ [endoplasmic reticulum]
   Genes: ALDH1A1

56. (reversible)
   retinoate => 13-cis-retinoate  (endoplasmic reticulum)

57. HMR_6662
   13-cis-retinoate => retinoate  (endoplasmic reticulum)

58. (arm)
   H+ + NADPH + O2 + retinoate => pmet_HMR_6658  (endoplasmic reticulum)
   Genes: CYP3A43 or CYP2D6 or CYP3A5 or CYP2C18 or CYP2E1 or CYP2J2 or CYP19A1 or CYP1B1 or CYP2C9 or CYP2C8 or CYP1A1 or CYP1A2 or CYP4B1 or CYP2U1 or CYP3A4 or CYP3A7 or CYP2C19 or CYP2S1 or CYP4F11 or CYP4Z1 or CYP4F12 or CYP4X1 or CYP4F8 or CYP2B6 or CYP2F1 or CYP2A13 or CYP2A7 or CYP2A6

59. (No1)
   2.1786e-05 prot_Q9HB55 [extracellular] + pmet_HMR_6658 [endoplasmic reticulum] => 18-hydroxy-all-trans-retinoate [endoplasmic reticulum] + H2O [endoplasmic reticulum] + NADP+ [endoplasmic reticulum]
   Genes: CYP3A43

60. (No2)
   2.1786e-05 prot_P10635 [extracellular] + pmet_HMR_6658 [endoplasmic reticulum] => 18-hydroxy-all-trans-retinoate [endoplasmic reticulum] + H2O [endoplasmic reticulum] + NADP+ [endoplasmic reticulum]
   Genes: CYP2D6

61. (No3)
   2.1786e-05 prot_P20815 [extracellular] + pmet_HMR_6658 [endoplasmic reticulum] => 18-hydroxy-all-trans-retinoate [endoplasmic reticulum] + H2O [endoplasmic reticulum] + NADP+ [endoplasmic reticulum]
   Genes: CYP3A5

62. (No4)
   2.1786e-05 prot_P33260 [extracellular] + pmet_HMR_6658 [endoplasmic reticulum] => 18-hydroxy-all-trans-retinoate [endoplasmic reticulum] + H2O [endoplasmic reticulum] + NADP+ [endoplasmic reticulum]
   Genes: CYP2C18

63. (No5)
   1.177e-05 prot_P05181 [extracellular] + pmet_HMR_6658 [endoplasmic reticulum] => 18-hydroxy-all-trans-retinoate [endoplasmic reticulum] + H2O [endoplasmic reticulum] + NADP+ [endoplasmic reticulum]
   Genes: CYP2E1

64. (No6)
   2.1786e-05 prot_P51589 [extracellular] + pmet_HMR_6658 [endoplasmic reticulum] => 18-hydroxy-all-trans-retinoate [endoplasmic reticulum] + H2O [endoplasmic reticulum] + NADP+ [endoplasmic reticulum]
   Genes: CYP2J2

65. (No7)
   5.3163e-06 prot_P11511 [extracellular] + pmet_HMR_6658 [endoplasmic reticulum] => 18-hydroxy-all-trans-retinoate [endoplasmic reticulum] + H2O [endoplasmic reticulum] + NADP+ [endoplasmic reticulum]
   Genes: CYP19A1

66. (No8)
   2.1786e-05 prot_Q16678 [extracellular] + pmet_HMR_6658 [endoplasmic reticulum] => 18-hydroxy-all-trans-retinoate [endoplasmic reticulum] + H2O [endoplasmic reticulum] + NADP+ [endoplasmic reticulum]
   Genes: CYP1B1

67. (No9)
   1.177e-05 prot_P11712 [extracellular] + pmet_HMR_6658 [endoplasmic reticulum] => 18-hydroxy-all-trans-retinoate [endoplasmic reticulum] + H2O [endoplasmic reticulum] + NADP+ [endoplasmic reticulum]
   Genes: CYP2C9

68. (No10)
   2.1786e-05 prot_P10632 [extracellular] + pmet_HMR_6658 [endoplasmic reticulum] => 18-hydroxy-all-trans-retinoate [endoplasmic reticulum] + H2O [endoplasmic reticulum] + NADP+ [endoplasmic reticulum]
   Genes: CYP2C8

69. (No11)
   2.1786e-05 prot_P04798 [extracellular] + pmet_HMR_6658 [endoplasmic reticulum] => 18-hydroxy-all-trans-retinoate [endoplasmic reticulum] + H2O [endoplasmic reticulum] + NADP+ [endoplasmic reticulum]
   Genes: CYP1A1

70. (No12)
   2.1786e-05 prot_P05177 [extracellular] + pmet_HMR_6658 [endoplasmic reticulum] => 18-hydroxy-all-trans-retinoate [endoplasmic reticulum] + H2O [endoplasmic reticulum] + NADP+ [endoplasmic reticulum]
   Genes: CYP1A2

71. (No13)
   2.1786e-05 prot_P13584 [extracellular] + pmet_HMR_6658 [endoplasmic reticulum] => 18-hydroxy-all-trans-retinoate [endoplasmic reticulum] + H2O [endoplasmic reticulum] + NADP+ [endoplasmic reticulum]
   Genes: CYP4B1

72. (No14)
   2.1786e-05 prot_Q7Z449 [extracellular] + pmet_HMR_6658 [endoplasmic reticulum] => 18-hydroxy-all-trans-retinoate [endoplasmic reticulum] + H2O [endoplasmic reticulum] + NADP+ [endoplasmic reticulum]
   Genes: CYP2U1

73. (No15)
   2.1786e-05 prot_P08684 [extracellular] + pmet_HMR_6658 [endoplasmic reticulum] => 18-hydroxy-all-trans-retinoate [endoplasmic reticulum] + H2O [endoplasmic reticulum] + NADP+ [endoplasmic reticulum]
   Genes: CYP3A4

74. (No16)
   2.1786e-05 prot_P24462 [extracellular] + pmet_HMR_6658 [endoplasmic reticulum] => 18-hydroxy-all-trans-retinoate [endoplasmic reticulum] + H2O [endoplasmic reticulum] + NADP+ [endoplasmic reticulum]
   Genes: CYP3A7

75. (No17)
   1.177e-05 prot_P33261 [extracellular] + pmet_HMR_6658 [endoplasmic reticulum] => 18-hydroxy-all-trans-retinoate [endoplasmic reticulum] + H2O [endoplasmic reticulum] + NADP+ [endoplasmic reticulum]
   Genes: CYP2C19

76. (No18)
   2.1786e-05 prot_Q96SQ9 [extracellular] + pmet_HMR_6658 [endoplasmic reticulum] => 18-hydroxy-all-trans-retinoate [endoplasmic reticulum] + H2O [endoplasmic reticulum] + NADP+ [endoplasmic reticulum]
   Genes: CYP2S1

77. (No19)
   0.0006065 prot_Q9HBI6 [extracellular] + pmet_HMR_6658 [endoplasmic reticulum] => 18-hydroxy-all-trans-retinoate [endoplasmic reticulum] + H2O [endoplasmic reticulum] + NADP+ [endoplasmic reticulum]
   Genes: CYP4F11

78. (No20)
   2.1786e-05 prot_Q86W10 [extracellular] + pmet_HMR_6658 [endoplasmic reticulum] => 18-hydroxy-all-trans-retinoate [endoplasmic reticulum] + H2O [endoplasmic reticulum] + NADP+ [endoplasmic reticulum]
   Genes: CYP4Z1

79. (No21)
   2.1786e-05 prot_Q9HCS2 [extracellular] + pmet_HMR_6658 [endoplasmic reticulum] => 18-hydroxy-all-trans-retinoate [endoplasmic reticulum] + H2O [endoplasmic reticulum] + NADP+ [endoplasmic reticulum]
   Genes: CYP4F12

80. (No22)
   2.1786e-05 prot_Q8N118 [extracellular] + pmet_HMR_6658 [endoplasmic reticulum] => 18-hydroxy-all-trans-retinoate [endoplasmic reticulum] + H2O [endoplasmic reticulum] + NADP+ [endoplasmic reticulum]
   Genes: CYP4X1

81. (No23)
   2.1786e-05 prot_P98187 [extracellular] + pmet_HMR_6658 [endoplasmic reticulum] => 18-hydroxy-all-trans-retinoate [endoplasmic reticulum] + H2O [endoplasmic reticulum] + NADP+ [endoplasmic reticulum]
   Genes: CYP4F8

82. (No24)
   1.177e-05 prot_P20813 [extracellular] + pmet_HMR_6658 [endoplasmic reticulum] => 18-hydroxy-all-trans-retinoate [endoplasmic reticulum] + H2O [endoplasmic reticulum] + NADP+ [endoplasmic reticulum]
   Genes: CYP2B6

83. (No25)
   2.1786e-05 prot_P24903 [extracellular] + pmet_HMR_6658 [endoplasmic reticulum] => 18-hydroxy-all-trans-retinoate [endoplasmic reticulum] + H2O [endoplasmic reticulum] + NADP+ [endoplasmic reticulum]
   Genes: CYP2F1

84. (No26)
   2.1786e-05 prot_Q16696 [extracellular] + pmet_HMR_6658 [endoplasmic reticulum] => 18-hydroxy-all-trans-retinoate [endoplasmic reticulum] + H2O [endoplasmic reticulum] + NADP+ [endoplasmic reticulum]
   Genes: CYP2A13

85. (No27)
   2.1786e-05 prot_P20853 [extracellular] + pmet_HMR_6658 [endoplasmic reticulum] => 18-hydroxy-all-trans-retinoate [endoplasmic reticulum] + H2O [endoplasmic reticulum] + NADP+ [endoplasmic reticulum]
   Genes: CYP2A7

86. (No28)
   1.177e-05 prot_P11509 [extracellular] + pmet_HMR_6658 [endoplasmic reticulum] => 18-hydroxy-all-trans-retinoate [endoplasmic reticulum] + H2O [endoplasmic reticulum] + NADP+ [endoplasmic reticulum]
   Genes: CYP2A6

87. (No1)
   H+ [endoplasmic reticulum] + NADPH [endoplasmic reticulum] + O2 [endoplasmic reticulum] + retinoate [endoplasmic reticulum] + 1.177e-05 prot_O43174 [extracellular] => 4-hydroxy-all-trans-retinoate [endoplasmic reticulum] + H2O [endoplasmic reticulum] + NADP+ [endoplasmic reticulum]
   Genes: CYP26A1

88. (No1)
   4-hydroxy-all-trans-retinoate [endoplasmic reticulum] + NADPH [endoplasmic reticulum] + O2 [endoplasmic reticulum] + 1.177e-05 prot_Q9NR63 [extracellular] => 4-oxo-all-trans-retinoate [endoplasmic reticulum] + H+ [endoplasmic reticulum] + H2O [endoplasmic reticulum] + NADP+ [endoplasmic reticulum]
   Genes: CYP26B1

89. (arm)
   4-hydroxy-all-trans-retinoate + UDP-glucuronate => pmet_HMR_6705  (endoplasmic reticulum)
   Genes: UGT2B10 or UGT2A3 or UGT2B28 or UGT3A1 or UGT2B4 or UGT1A6 or UGT3A2 or UGT2B7 or UGT2A1 or UGT2B15 or UGT2B17 or UGT2B11 or UGT1A5 or UGT1A9 or UGT1A1 or ENSG00000242366 or UGT1A10 or UGT1A3 or UGT1A7 or UGT1A4 or ENSG00000275190 or ENSG00000277132 or ENSG00000278216

90. (No1)
   1.9399e-07 prot_P36537 [extracellular] + pmet_HMR_6705 [endoplasmic reticulum] => H+ [endoplasmic reticulum] + rac-4-hydroxy-4-O-(beta-D-glucuronide)-all-trans-retinoate [endoplasmic reticulum] + UDP [endoplasmic reticulum]
   Genes: UGT2B10

91. (No2)
   1.9399e-07 prot_Q6UWM9 [extracellular] + pmet_HMR_6705 [endoplasmic reticulum] => H+ [endoplasmic reticulum] + rac-4-hydroxy-4-O-(beta-D-glucuronide)-all-trans-retinoate [endoplasmic reticulum] + UDP [endoplasmic reticulum]
   Genes: UGT2A3

92. (No3)
   1.9399e-07 prot_Q9BY64 [extracellular] + pmet_HMR_6705 [endoplasmic reticulum] => H+ [endoplasmic reticulum] + rac-4-hydroxy-4-O-(beta-D-glucuronide)-all-trans-retinoate [endoplasmic reticulum] + UDP [endoplasmic reticulum]
   Genes: UGT2B28

93. (No4)
   1.9399e-07 prot_Q6NUS8 [extracellular] + pmet_HMR_6705 [endoplasmic reticulum] => H+ [endoplasmic reticulum] + rac-4-hydroxy-4-O-(beta-D-glucuronide)-all-trans-retinoate [endoplasmic reticulum] + UDP [endoplasmic reticulum]
   Genes: UGT3A1

94. (No5)
   1.9399e-07 prot_P06133 [extracellular] + pmet_HMR_6705 [endoplasmic reticulum] => H+ [endoplasmic reticulum] + rac-4-hydroxy-4-O-(beta-D-glucuronide)-all-trans-retinoate [endoplasmic reticulum] + UDP [endoplasmic reticulum]
   Genes: UGT2B4

95. (No6)
   1.9399e-07 prot_P19224 [extracellular] + pmet_HMR_6705 [endoplasmic reticulum] => H+ [endoplasmic reticulum] + rac-4-hydroxy-4-O-(beta-D-glucuronide)-all-trans-retinoate [endoplasmic reticulum] + UDP [endoplasmic reticulum]
   Genes: UGT1A6

96. (No7)
   1.9399e-07 prot_Q3SY77 [extracellular] + pmet_HMR_6705 [endoplasmic reticulum] => H+ [endoplasmic reticulum] + rac-4-hydroxy-4-O-(beta-D-glucuronide)-all-trans-retinoate [endoplasmic reticulum] + UDP [endoplasmic reticulum]
   Genes: UGT3A2

97. (No8)
   1.9399e-07 prot_P16662 [extracellular] + pmet_HMR_6705 [endoplasmic reticulum] => H+ [endoplasmic reticulum] + rac-4-hydroxy-4-O-(beta-D-glucuronide)-all-trans-retinoate [endoplasmic reticulum] + UDP [endoplasmic reticulum]
   Genes: UGT2B7

98. (No9)
   1.9399e-07 prot_Q9Y4X1 [extracellular] + pmet_HMR_6705 [endoplasmic reticulum] => H+ [endoplasmic reticulum] + rac-4-hydroxy-4-O-(beta-D-glucuronide)-all-trans-retinoate [endoplasmic reticulum] + UDP [endoplasmic reticulum]
   Genes: UGT2A1

99. (No10)
   1.9399e-07 prot_P54855 [extracellular] + pmet_HMR_6705 [endoplasmic reticulum] => H+ [endoplasmic reticulum] + rac-4-hydroxy-4-O-(beta-D-glucuronide)-all-trans-retinoate [endoplasmic reticulum] + UDP [endoplasmic reticulum]
   Genes: UGT2B15

100. (No11)
   1.9399e-07 prot_O75795 [extracellular] + pmet_HMR_6705 [endoplasmic reticulum] => H+ [endoplasmic reticulum] + rac-4-hydroxy-4-O-(beta-D-glucuronide)-all-trans-retinoate [endoplasmic reticulum] + UDP [endoplasmic reticulum]
   Genes: UGT2B17

101. (No12)
   1.9399e-07 prot_O75310 [extracellular] + pmet_HMR_6705 [endoplasmic reticulum] => H+ [endoplasmic reticulum] + rac-4-hydroxy-4-O-(beta-D-glucuronide)-all-trans-retinoate [endoplasmic reticulum] + UDP [endoplasmic reticulum]
   Genes: UGT2B11

102. (No13)
   1.9399e-07 prot_P35504 [extracellular] + pmet_HMR_6705 [endoplasmic reticulum] => H+ [endoplasmic reticulum] + rac-4-hydroxy-4-O-(beta-D-glucuronide)-all-trans-retinoate [endoplasmic reticulum] + UDP [endoplasmic reticulum]
   Genes: UGT1A5

103. (No14)
   1.9399e-07 prot_O60656 [extracellular] + pmet_HMR_6705 [endoplasmic reticulum] => H+ [endoplasmic reticulum] + rac-4-hydroxy-4-O-(beta-D-glucuronide)-all-trans-retinoate [endoplasmic reticulum] + UDP [endoplasmic reticulum]
   Genes: UGT1A9

104. (No15)
   1.9399e-07 prot_P22309 [extracellular] + pmet_HMR_6705 [endoplasmic reticulum] => H+ [endoplasmic reticulum] + rac-4-hydroxy-4-O-(beta-D-glucuronide)-all-trans-retinoate [endoplasmic reticulum] + UDP [endoplasmic reticulum]
   Genes: UGT1A1

105. (No16)
   1.9399e-07 prot_Q9HAW9 [extracellular] + pmet_HMR_6705 [endoplasmic reticulum] => H+ [endoplasmic reticulum] + rac-4-hydroxy-4-O-(beta-D-glucuronide)-all-trans-retinoate [endoplasmic reticulum] + UDP [endoplasmic reticulum]
   Genes: ENSG00000242366

106. (No17)
   1.9399e-07 prot_Q9HAW8 [extracellular] + pmet_HMR_6705 [endoplasmic reticulum] => H+ [endoplasmic reticulum] + rac-4-hydroxy-4-O-(beta-D-glucuronide)-all-trans-retinoate [endoplasmic reticulum] + UDP [endoplasmic reticulum]
   Genes: UGT1A10

107. (No18)
   1.9399e-07 prot_P35503 [extracellular] + pmet_HMR_6705 [endoplasmic reticulum] => H+ [endoplasmic reticulum] + rac-4-hydroxy-4-O-(beta-D-glucuronide)-all-trans-retinoate [endoplasmic reticulum] + UDP [endoplasmic reticulum]
   Genes: UGT1A3

108. (No19)
   1.9399e-07 prot_Q9HAW7 [extracellular] + pmet_HMR_6705 [endoplasmic reticulum] => H+ [endoplasmic reticulum] + rac-4-hydroxy-4-O-(beta-D-glucuronide)-all-trans-retinoate [endoplasmic reticulum] + UDP [endoplasmic reticulum]
   Genes: UGT1A7

109. (No20)
   1.9399e-07 prot_P22310 [extracellular] + pmet_HMR_6705 [endoplasmic reticulum] => H+ [endoplasmic reticulum] + rac-4-hydroxy-4-O-(beta-D-glucuronide)-all-trans-retinoate [endoplasmic reticulum] + UDP [endoplasmic reticulum]
   Genes: UGT1A4

110. (arm)
   retinoate + UDP-glucuronate => pmet_HMR_8713  (endoplasmic reticulum)
   Genes: UGT1A1 or ENSG00000242366 or UGT1A10

111. (No1)
   1.9399e-07 prot_P22309 [extracellular] + pmet_HMR_8713 [endoplasmic reticulum] => retinoyl-glucuronide [endoplasmic reticulum] + UDP [endoplasmic reticulum]
   Genes: UGT1A1

112. (No2)
   1.9399e-07 prot_Q9HAW9 [extracellular] + pmet_HMR_8713 [endoplasmic reticulum] => retinoyl-glucuronide [endoplasmic reticulum] + UDP [endoplasmic reticulum]
   Genes: ENSG00000242366

113. (No3)
   1.9399e-07 prot_Q9HAW8 [extracellular] + pmet_HMR_8713 [endoplasmic reticulum] => retinoyl-glucuronide [endoplasmic reticulum] + UDP [endoplasmic reticulum]
   Genes: UGT1A10

114. (reversible) (arm)
   2 H+ + NADH + retinoate => pmet_HMR_6674_REV  (endoplasmic reticulum)
   Genes: ALDH1A2 or ALDH1A1

115. (reversible) (No1)
   0.0039683 prot_O94788 [extracellular] + pmet_HMR_6674_REV [endoplasmic reticulum] => 13-cis-retinal [endoplasmic reticulum] + H2O [endoplasmic reticulum] + NAD+ [endoplasmic reticulum]
   Genes: ALDH1A2

116. HMR_6673
   13-cis-retinal => retinal  (endoplasmic reticulum)

117. (reversible)
   retinal => 13-cis-retinal  (endoplasmic reticulum)

118. (arm)
   13-cis-retinal + H2O + NAD+ => pmet_HMR_6674  (endoplasmic reticulum)
   Genes: ALDH1A2 or ALDH1A1

119. (No1)
   8.4175e-05 prot_O94788 [extracellular] + pmet_HMR_6674 [endoplasmic reticulum] => 2 H+ [endoplasmic reticulum] + NADH [endoplasmic reticulum] + retinoate [endoplasmic reticulum]
   Genes: ALDH1A2

120. (No2)
   8.4175e-05 prot_P00352 [extracellular] + pmet_HMR_6674 [endoplasmic reticulum] => 2 H+ [endoplasmic reticulum] + NADH [endoplasmic reticulum] + retinoate [endoplasmic reticulum]
   Genes: ALDH1A1

121. (arm)
   13-cis-retinal + H2O + NAD+ => pmet_HMR_6676  (endoplasmic reticulum)
   Genes: ALDH1A2 or ALDH1A1

122. (No1)
   8.4175e-05 prot_O94788 [extracellular] + pmet_HMR_6676 [endoplasmic reticulum] => 13-cis-retinoate [endoplasmic reticulum] + 2 H+ [endoplasmic reticulum] + NADH [endoplasmic reticulum]
   Genes: ALDH1A2

123. (arm)
   13-cis-retinoate + UDP-glucuronate => pmet_HMR_6680  (endoplasmic reticulum)
   Genes: UGT2B10 or UGT2A3 or UGT2B28 or UGT3A1 or UGT2B4 or UGT1A6 or UGT3A2 or UGT2B7 or UGT2A1 or UGT2B15 or UGT2B17 or UGT2B11 or UGT1A5 or UGT1A9 or UGT1A1 or ENSG00000242366 or UGT1A10 or UGT1A3 or UGT1A7 or UGT1A4

124. (No1)
   1.9399e-07 prot_P36537 [extracellular] + pmet_HMR_6680 [endoplasmic reticulum] => 13-cis-retinoyl-beta-D-glucuronide [endoplasmic reticulum] + UDP [endoplasmic reticulum]
   Genes: UGT2B10

125. (No2)
   1.9399e-07 prot_Q6UWM9 [extracellular] + pmet_HMR_6680 [endoplasmic reticulum] => 13-cis-retinoyl-beta-D-glucuronide [endoplasmic reticulum] + UDP [endoplasmic reticulum]
   Genes: UGT2A3

126. (No3)
   1.9399e-07 prot_Q9BY64 [extracellular] + pmet_HMR_6680 [endoplasmic reticulum] => 13-cis-retinoyl-beta-D-glucuronide [endoplasmic reticulum] + UDP [endoplasmic reticulum]
   Genes: UGT2B28

127. (No4)
   1.9399e-07 prot_Q6NUS8 [extracellular] + pmet_HMR_6680 [endoplasmic reticulum] => 13-cis-retinoyl-beta-D-glucuronide [endoplasmic reticulum] + UDP [endoplasmic reticulum]
   Genes: UGT3A1

128. (No5)
   1.9399e-07 prot_P06133 [extracellular] + pmet_HMR_6680 [endoplasmic reticulum] => 13-cis-retinoyl-beta-D-glucuronide [endoplasmic reticulum] + UDP [endoplasmic reticulum]
   Genes: UGT2B4

129. (No6)
   1.9399e-07 prot_P19224 [extracellular] + pmet_HMR_6680 [endoplasmic reticulum] => 13-cis-retinoyl-beta-D-glucuronide [endoplasmic reticulum] + UDP [endoplasmic reticulum]
   Genes: UGT1A6

130. (No7)
   1.9399e-07 prot_Q3SY77 [extracellular] + pmet_HMR_6680 [endoplasmic reticulum] => 13-cis-retinoyl-beta-D-glucuronide [endoplasmic reticulum] + UDP [endoplasmic reticulum]
   Genes: UGT3A2

131. (No8)
   1.9399e-07 prot_P16662 [extracellular] + pmet_HMR_6680 [endoplasmic reticulum] => 13-cis-retinoyl-beta-D-glucuronide [endoplasmic reticulum] + UDP [endoplasmic reticulum]
   Genes: UGT2B7

132. (No9)
   1.9399e-07 prot_Q9Y4X1 [extracellular] + pmet_HMR_6680 [endoplasmic reticulum] => 13-cis-retinoyl-beta-D-glucuronide [endoplasmic reticulum] + UDP [endoplasmic reticulum]
   Genes: UGT2A1

133. (No10)
   1.9399e-07 prot_P54855 [extracellular] + pmet_HMR_6680 [endoplasmic reticulum] => 13-cis-retinoyl-beta-D-glucuronide [endoplasmic reticulum] + UDP [endoplasmic reticulum]
   Genes: UGT2B15

134. (No11)
   1.9399e-07 prot_O75795 [extracellular] + pmet_HMR_6680 [endoplasmic reticulum] => 13-cis-retinoyl-beta-D-glucuronide [endoplasmic reticulum] + UDP [endoplasmic reticulum]
   Genes: UGT2B17

135. (No12)
   1.9399e-07 prot_O75310 [extracellular] + pmet_HMR_6680 [endoplasmic reticulum] => 13-cis-retinoyl-beta-D-glucuronide [endoplasmic reticulum] + UDP [endoplasmic reticulum]
   Genes: UGT2B11

136. (No13)
   1.9399e-07 prot_P35504 [extracellular] + pmet_HMR_6680 [endoplasmic reticulum] => 13-cis-retinoyl-beta-D-glucuronide [endoplasmic reticulum] + UDP [endoplasmic reticulum]
   Genes: UGT1A5

137. (No14)
   1.9399e-07 prot_O60656 [extracellular] + pmet_HMR_6680 [endoplasmic reticulum] => 13-cis-retinoyl-beta-D-glucuronide [endoplasmic reticulum] + UDP [endoplasmic reticulum]
   Genes: UGT1A9

138. (No15)
   1.9399e-07 prot_P22309 [extracellular] + pmet_HMR_6680 [endoplasmic reticulum] => 13-cis-retinoyl-beta-D-glucuronide [endoplasmic reticulum] + UDP [endoplasmic reticulum]
   Genes: UGT1A1

139. (No16)
   1.9399e-07 prot_Q9HAW9 [extracellular] + pmet_HMR_6680 [endoplasmic reticulum] => 13-cis-retinoyl-beta-D-glucuronide [endoplasmic reticulum] + UDP [endoplasmic reticulum]
   Genes: ENSG00000242366

140. (No17)
   1.9399e-07 prot_Q9HAW8 [extracellular] + pmet_HMR_6680 [endoplasmic reticulum] => 13-cis-retinoyl-beta-D-glucuronide [endoplasmic reticulum] + UDP [endoplasmic reticulum]
   Genes: UGT1A10

141. (No18)
   1.9399e-07 prot_P35503 [extracellular] + pmet_HMR_6680 [endoplasmic reticulum] => 13-cis-retinoyl-beta-D-glucuronide [endoplasmic reticulum] + UDP [endoplasmic reticulum]
   Genes: UGT1A3

142. (No19)
   1.9399e-07 prot_Q9HAW7 [extracellular] + pmet_HMR_6680 [endoplasmic reticulum] => 13-cis-retinoyl-beta-D-glucuronide [endoplasmic reticulum] + UDP [endoplasmic reticulum]
   Genes: UGT1A7

143. (No20)
   1.9399e-07 prot_P22310 [extracellular] + pmet_HMR_6680 [endoplasmic reticulum] => 13-cis-retinoyl-beta-D-glucuronide [endoplasmic reticulum] + UDP [endoplasmic reticulum]
   Genes: UGT1A4

144. (No1)
   13-cis-retinoate [endoplasmic reticulum] + H+ [endoplasmic reticulum] + NADPH [endoplasmic reticulum] + O2 [endoplasmic reticulum] + 1.177e-05 prot_Q9NR63 [extracellular] => 4-oxo-13-cis-retinoate [endoplasmic reticulum] + H2O [endoplasmic reticulum] + NADP+ [endoplasmic reticulum]
   Genes: CYP26B1

145. (No1)
   13-cis-retinoate [endoplasmic reticulum] + H+ [endoplasmic reticulum] + NADPH [endoplasmic reticulum] + O2 [endoplasmic reticulum] + 1.177e-05 prot_Q9NR63 [extracellular] => 5,6-epoxy-13-cis-retinoate [endoplasmic reticulum] + H2O [endoplasmic reticulum] + NADP+ [endoplasmic reticulum]
   Genes: CYP26B1

146. (arm)
   5,6-epoxy-13-cis-retinoate + UDP-glucuronate => pmet_HMR_6686  (endoplasmic reticulum)
   Genes: UGT2B10 or UGT2A3 or UGT2B28 or UGT3A1 or UGT2B4 or UGT1A6 or UGT3A2 or UGT2B7 or UGT2A1 or UGT2B15 or UGT2B17 or UGT2B11 or UGT1A5 or UGT1A9 or UGT1A1 or ENSG00000242366 or UGT1A10 or UGT1A3 or UGT1A7 or UGT1A4 or ENSG00000275190 or ENSG00000277132 or ENSG00000278216

147. (No1)
   1.9399e-07 prot_P36537 [extracellular] + pmet_HMR_6686 [endoplasmic reticulum] => rac-5,6-epoxy-retinoyl-beta-D-glucuronide [endoplasmic reticulum] + UDP [endoplasmic reticulum]
   Genes: UGT2B10

148. (No2)
   1.9399e-07 prot_Q6UWM9 [extracellular] + pmet_HMR_6686 [endoplasmic reticulum] => rac-5,6-epoxy-retinoyl-beta-D-glucuronide [endoplasmic reticulum] + UDP [endoplasmic reticulum]
   Genes: UGT2A3

149. (No3)
   1.9399e-07 prot_Q9BY64 [extracellular] + pmet_HMR_6686 [endoplasmic reticulum] => rac-5,6-epoxy-retinoyl-beta-D-glucuronide [endoplasmic reticulum] + UDP [endoplasmic reticulum]
   Genes: UGT2B28

150. (No4)
   1.9399e-07 prot_Q6NUS8 [extracellular] + pmet_HMR_6686 [endoplasmic reticulum] => rac-5,6-epoxy-retinoyl-beta-D-glucuronide [endoplasmic reticulum] + UDP [endoplasmic reticulum]
   Genes: UGT3A1

151. (No5)
   1.9399e-07 prot_P06133 [extracellular] + pmet_HMR_6686 [endoplasmic reticulum] => rac-5,6-epoxy-retinoyl-beta-D-glucuronide [endoplasmic reticulum] + UDP [endoplasmic reticulum]
   Genes: UGT2B4

152. (No6)
   1.9399e-07 prot_P19224 [extracellular] + pmet_HMR_6686 [endoplasmic reticulum] => rac-5,6-epoxy-retinoyl-beta-D-glucuronide [endoplasmic reticulum] + UDP [endoplasmic reticulum]
   Genes: UGT1A6

153. (No7)
   1.9399e-07 prot_Q3SY77 [extracellular] + pmet_HMR_6686 [endoplasmic reticulum] => rac-5,6-epoxy-retinoyl-beta-D-glucuronide [endoplasmic reticulum] + UDP [endoplasmic reticulum]
   Genes: UGT3A2

154. (No8)
   1.9399e-07 prot_P16662 [extracellular] + pmet_HMR_6686 [endoplasmic reticulum] => rac-5,6-epoxy-retinoyl-beta-D-glucuronide [endoplasmic reticulum] + UDP [endoplasmic reticulum]
   Genes: UGT2B7

155. (No9)
   1.9399e-07 prot_Q9Y4X1 [extracellular] + pmet_HMR_6686 [endoplasmic reticulum] => rac-5,6-epoxy-retinoyl-beta-D-glucuronide [endoplasmic reticulum] + UDP [endoplasmic reticulum]
   Genes: UGT2A1

156. (No10)
   1.9399e-07 prot_P54855 [extracellular] + pmet_HMR_6686 [endoplasmic reticulum] => rac-5,6-epoxy-retinoyl-beta-D-glucuronide [endoplasmic reticulum] + UDP [endoplasmic reticulum]
   Genes: UGT2B15

157. (No11)
   1.9399e-07 prot_O75795 [extracellular] + pmet_HMR_6686 [endoplasmic reticulum] => rac-5,6-epoxy-retinoyl-beta-D-glucuronide [endoplasmic reticulum] + UDP [endoplasmic reticulum]
   Genes: UGT2B17

158. (No12)
   1.9399e-07 prot_O75310 [extracellular] + pmet_HMR_6686 [endoplasmic reticulum] => rac-5,6-epoxy-retinoyl-beta-D-glucuronide [endoplasmic reticulum] + UDP [endoplasmic reticulum]
   Genes: UGT2B11

159. (No13)
   1.9399e-07 prot_P35504 [extracellular] + pmet_HMR_6686 [endoplasmic reticulum] => rac-5,6-epoxy-retinoyl-beta-D-glucuronide [endoplasmic reticulum] + UDP [endoplasmic reticulum]
   Genes: UGT1A5

160. (No14)
   1.9399e-07 prot_O60656 [extracellular] + pmet_HMR_6686 [endoplasmic reticulum] => rac-5,6-epoxy-retinoyl-beta-D-glucuronide [endoplasmic reticulum] + UDP [endoplasmic reticulum]
   Genes: UGT1A9

161. (No15)
   1.9399e-07 prot_P22309 [extracellular] + pmet_HMR_6686 [endoplasmic reticulum] => rac-5,6-epoxy-retinoyl-beta-D-glucuronide [endoplasmic reticulum] + UDP [endoplasmic reticulum]
   Genes: UGT1A1

162. (No16)
   1.9399e-07 prot_Q9HAW9 [extracellular] + pmet_HMR_6686 [endoplasmic reticulum] => rac-5,6-epoxy-retinoyl-beta-D-glucuronide [endoplasmic reticulum] + UDP [endoplasmic reticulum]
   Genes: ENSG00000242366

163. (No17)
   1.9399e-07 prot_Q9HAW8 [extracellular] + pmet_HMR_6686 [endoplasmic reticulum] => rac-5,6-epoxy-retinoyl-beta-D-glucuronide [endoplasmic reticulum] + UDP [endoplasmic reticulum]
   Genes: UGT1A10

164. (No18)
   1.9399e-07 prot_P35503 [extracellular] + pmet_HMR_6686 [endoplasmic reticulum] => rac-5,6-epoxy-retinoyl-beta-D-glucuronide [endoplasmic reticulum] + UDP [endoplasmic reticulum]
   Genes: UGT1A3

165. (No19)
   1.9399e-07 prot_Q9HAW7 [extracellular] + pmet_HMR_6686 [endoplasmic reticulum] => rac-5,6-epoxy-retinoyl-beta-D-glucuronide [endoplasmic reticulum] + UDP [endoplasmic reticulum]
   Genes: UGT1A7

166. (No20)
   1.9399e-07 prot_P22310 [extracellular] + pmet_HMR_6686 [endoplasmic reticulum] => rac-5,6-epoxy-retinoyl-beta-D-glucuronide [endoplasmic reticulum] + UDP [endoplasmic reticulum]
   Genes: UGT1A4